Phenylalanine, tyrosine and tryptophan biosynthesis in Prevotella ruminicola (strain ATCC 19189 / JCM 8958 / 23)
Subsystem of Path2Models BMID000000141980, a genome-scale metabolic model of Prevotella ruminicola (strain ATCC 19189 / JCM 8958 / 23). It holds 29 reactions and 38 genes.
The model assigns no subsystems; reactions are grouped by the KEGG pathway of their KEGG reaction, so a group may be only a fragment of its pathway. Arrows are two-way because the pipeline did not curate directions.

- H2O + D-glyceraldehyde 3-phosphate + L-tryptophan zwitterion <=> L-serine + (1S,2R)-1-C-(indol-3-yl)glycerol 3-phosphate(2-) in the intracellular. L-serine hydro-lyase [adding 1-C-(indol-3-yl)glycerol 3-phosphate; L-tryptophan and glyceraldehyde-3-phosphate-forming] (EC 4.2.1.20), encoded by PRU_RS06990 or trpB or trpA or MetaCyc_GHX6_1405_MONOMER or MetaCyc_GHX6_1411_MONOMER.
- indole + D-glyceraldehyde 3-phosphate <=> (1S,2R)-1-C-(indol-3-yl)glycerol 3-phosphate(2-) in the intracellular. (1S,2R)-1-C-(indol-3-yl)glycerol 3-phosphate D-glyceraldehyde-3-phosphate-lyase (EC 4.1.2.8, 4.2.1.20), encoded by trpA or MetaCyc_GHX6_1405_MONOMER or MetaCyc_GHX6_1411_MONOMER.
- H(+) + 1-(2-carboxylatophenylamino)-1-deoxy-D-ribulose 5-phosphate(3-) <=> CO(2) + H2O + (1S,2R)-1-C-(indol-3-yl)glycerol 3-phosphate(2-) in the intracellular. 1-(2-Carboxyphenylamino)-1-deoxy-D-ribulose-5-phosphate carboxy-lyase(cyclizing) (EC 4.1.1.48), encoded by trpC or MetaCyc_GHX6_1409_MONOMER.
- H(+) + prephenate <=> CO(2) + H2O + keto-phenylpyruvate in the intracellular. prephenate hydro-lyase (decarboxylating; phenylpyruvate-forming) (EC 1.3.1.12, 4.2.1.51, 4.2.1.91), encoded by PRU_RS01420 or PRU_RS06120 or MetaCyc_GHX6_278_MONOMER or MetaCyc_GHX6_1130_MONOMER.
- H(+) + L-arogenate(1-) <=> CO(2) + H2O + L-phenylalanine in the intracellular. L-arogenate hydro-lyase (decarboxylating; L-phenylalanine-forming) (EC 4.2.1.51, 4.2.1.91), encoded by PRU_RS01420 or PRU_RS06120.
- prephenate + NAD(+) <=> NADH(2-) + CO(2) + 3-(4-hydroxyphenyl)pyruvate in the intracellular. Prephenate:NAD+ oxidoreductase(decarboxylating) (EC 1.3.1.12, 1.3.1.43, 1.3.1.52), encoded by MetaCyc_GHX6_1127_MONOMER.
- 2-oxoglutarate + L-tyrosine zwitterion <=> 3-(4-hydroxyphenyl)pyruvate + L-glutamate in the intracellular. L-tyrosine:2-oxoglutarate aminotransferase (EC 2.6.1.1, 2.6.1.5, 2.6.1.57, 2.6.1.9), encoded by PRU_RS06740 or PRU_RS09905 or hisC or PRU_RS14915.
- H(+) + H2O + dioxygen + L-tyrosine zwitterion <=> H(+) + NH4(+) + 3-(4-hydroxyphenyl)pyruvate + hydrogen peroxide in the intracellular. L-Tyrosine:oxygen oxidoreductase (deaminating) (EC 1.4.3.2), encoded by hisC or PRU_RS06740 or PRU_RS09905 or PRU_RS14915.
- pyruvate + L-tyrosine zwitterion <=> 3-(4-hydroxyphenyl)pyruvate + L-alanine zwitterion in the intracellular. L-tyrosine:pyruvate aminotransferase (EC 2.6.1.58), encoded by hisC or PRU_RS06740 or PRU_RS09905 or PRU_RS14915.
- pyruvate + L-phenylalanine <=> keto-phenylpyruvate + L-alanine zwitterion in the intracellular. L-phenylalanine:pyruvate aminotransferase (EC 2.6.1.58), encoded by hisC or PRU_RS06740 or PRU_RS09905 or PRU_RS14915.
- 2-oxoglutarate + L-phenylalanine <=> keto-phenylpyruvate + L-glutamate in the intracellular. L-Phenylalanine:2-oxoglutarate aminotransferase (EC 2.6.1.1, 2.6.1.24, 2.6.1.42, 2.6.1.5, 2.6.1.57, 2.6.1.58, 2.6.1.60, 2.6.1.7, 2.6.1.9), encoded by hisC or PRU_RS14915 or PRU_RS06740 or PRU_RS09905 or MetaCyc_GHX6_1253_MONOMER or MetaCyc_GHX6_1850_MONOMER.
- H(+) + anthranilate + pyruvate + L-glutamate <=> chorismate(2-) + L-glutamine zwitterion in the intracellular. Chorismate pyruvate-lyase (amino-accepting) (EC 4.1.3.27), encoded by PRU_RS07525 or PRU_RS07530 or MetaCyc_GHX6_1406_MONOMER or MetaCyc_GHX6_1407_MONOMER.
- chorismate(2-) + phosphate <=> 5-O-(1-carboxylatovinyl)-3-phosphonatoshikimate in the intracellular. 5-O-(1-Carboxyvinyl)-3-phosphoshikimate phosphate-lyase (chorismate-forming) (EC 4.2.3.5), encoded by aroC or MetaCyc_GHX6_527_MONOMER.
- 3-phosphoshikimate + phosphoenolpyruvate <=> 5-O-(1-carboxylatovinyl)-3-phosphonatoshikimate + phosphate in the intracellular. Phosphoenolpyruvate:3-phosphoshikimate 5-O-(1-carboxyvinyl)-transferase (EC 2.5.1.19), encoded by PRU_RS09845 or MetaCyc_GHX6_1839_MONOMER.
- H(+) + anthranilate + H2O + pyruvate <=> NH4(+) + chorismate(2-) in the intracellular. chorismate pyruvate-lyase (amino-accepting; anthranilate-forming) (EC 4.1.3.27), encoded by PRU_RS07525 or PRU_RS07530.
- chorismate(2-) <=> prephenate in the intracellular. Chorismate pyruvatemutase (EC 5.4.99.5), encoded by PRU_RS06110 or MetaCyc_GHX6_1128_MONOMER.
- H2O + NAD(+) + L-phenylalanine <=> H(+) + NADH(2-) + NH4(+) + keto-phenylpyruvate in the intracellular. L-phenylalanine:NAD+ oxidoreductase (deaminating) (EC 1.4.1.20, 1.4.1.9), encoded by hisC or PRU_RS06740 or PRU_RS09905 or PRU_RS14915.
- H(+) + NADH(2-) + 3-Dehydroshikimate <=> shikimate + NAD(+) in the intracellular. shikimate:NAD+ 3-oxidoreductase (EC 1.1.1.-, 1.1.1.25, 1.1.1.282), encoded by PRU_RS03675.
- H(+) + 3-phosphoshikimate + ADP <=> ATP + shikimate in the intracellular. ATP:shikimate 3-phosphotransferase (EC 2.7.1.71), encoded by PRU_RS13480 or MetaCyc_GHX6_2551_MONOMER.
- H(+) + NADPH + 3-Dehydroshikimate <=> NADP(+) + shikimate in the intracellular. Shikimate:NADP+ 3-oxidoreductase (EC 1.1.1.25, 1.1.1.282), encoded by PRU_RS03675 or MetaCyc_GHX6_697_MONOMER.
- 3-Dehydroshikimate + pyrroloquinoline quinol(3-) <=> pyrroloquinoline quinone + shikimate in the intracellular. Shikimate:pyrroloquinoline-quinone 3-oxidoreductase (EC 1.1.5.8, 1.1.99.25), encoded by PRU_RS03675.
- H2O + dioxygen + L-phenylalanine <=> NH4(+) + keto-phenylpyruvate + hydrogen peroxide in the intracellular. L-Phenylalanine:oxygen oxidoreductase (deaminating) (EC 1.4.3.2), encoded by hisC or PRU_RS06740 or PRU_RS09905 or PRU_RS14915.
- H2O + L-tryptophan zwitterion <=> indole + L-serine in the intracellular. L-serine hydro-lyase (adding indole; L-tryptophan-forming) (EC 4.2.1.122, 4.2.1.20), encoded by PRU_RS06990 or trpB or trpA or MetaCyc_GHX6_1405_MONOMER or MetaCyc_GHX6_1411_MONOMER.
- anthranilate + 5-phosphoribosyl diphosphate <=> diphosphate(3-) + N-(5-phosphonato-beta-D-ribosyl)anthranilate in the intracellular. N-(5-Phospho-D-ribosyl)anthranilate:pyrophosphate phosphoribosyl-transferase (EC 2.4.2.18), encoded by trpD or MetaCyc_GHX6_1408_MONOMER.
- N-(5-phosphonato-beta-D-ribosyl)anthranilate <=> 1-(2-carboxylatophenylamino)-1-deoxy-D-ribulose 5-phosphate(3-) in the intracellular. N-(5-Phospho-beta-D-ribosyl)anthranilate ketol-isomerase (EC 5.3.1.24), encoded by MetaCyc_GHX6_1409_MONOMER.
- H2O + 3-Dehydroshikimate <=> (-)-3-dehydroquinate in the intracellular. 3-Dehydroquinate hydro-lyase (EC 4.2.1.10), encoded by aroQ or MetaCyc_GHX6_2217_MONOMER.
- (-)-3-dehydroquinate + phosphate <=> 7-phospho-2-dehydro-3-deoxy-D-arabino-heptonate in the intracellular. 2-Dehydro-3-deoxy-D-arabino-heptonate 7-phosphate phosphate-lyase (cyclyzing) (EC 4.2.3.4, 4.6.1.3), encoded by aroB or MetaCyc_GHX6_1625_MONOMER.
- H2O + D-erythrose 4-phosphate(2-) + phosphoenolpyruvate <=> 7-phospho-2-dehydro-3-deoxy-D-arabino-heptonate + phosphate in the intracellular. Phosphoenolpyruvate:D-erythrose-4-phosphate C-(1-carboxyvinyl)transferase (phosphate hydrolysing, 2-carboxy-2-oxoethyl-forming) (EC 2.5.1.54, 4.1.2.15), encoded by MetaCyc_GHX6_1128_MONOMER.
- 3-Dehydroshikimate <=> H2O + 3,4-dihydroxybenzoate in the intracellular. 3-dehydroshikimate hydro-lyase (EC 4.2.1.118), no gene assigned.